One subsystem of KBase model GCF_002211785.1, a genome-scale metabolic model of Francisella halioticida: 21 reactions and 11 genes.
The model file names no subsystems; reactions are grouped by the subsystem or pathway that their identifiers have in BiGG, VMH, KEGG or MetaCyc, so a group may be only a fragment of its pathway.

reaction | equation | compartment | EC | gene rule | PMID
Uroporphyrinogen I carboxy-lyase | 4 H+ + UroporphyrinogenI ⇌ 4 CO2 + CoproporphyrinogenI | cytosol | 4.1.1.37 | CDV26_RS10925 | -
5-aminolevulinate hydro-lyase (adding 5-aminolevulinate and cyclizing; porphobilinogen-forming) | 2 5-Aminolevulinate → 2 H2O + H+ + Porphobilinogen | cytosol | 4.2.1.24 | CDV26_RS08320 and CDV26_RS06335 | -
porphobilinogen:(4-[2-carboxyethyl]-3-[carboxymethyl]pyrrol-2-yl)methyltransferase (hydrolysing) | H2O + 4 Porphobilinogen → 4 NH3 + Hydroxymethylbilane | cytosol | 2.5.1.61, 4.3.1.8 | CDV26_RS01080 | -
Hydroxymethylbilane hydro-lyase(cyclizing) | Hydroxymethylbilane → H2O + UroporphyrinogenIII | cytosol | 4.2.1.75 | - | -
Uroporphyrinogen-III carboxy-lyase | 4 H+ + UroporphyrinogenIII ⇌ 4 CO2 + CoproporphyrinogenIII | cytosol | 4.1.1.37 | CDV26_RS10925 | -
Coproporphyrinogen:oxygen oxidoreductase(decarboxylating) | O2 + 2 H+ + CoproporphyrinogenIII ⇌ 2 H2O + 2 CO2 + ProtoporphyrinogenIX | cytosol | 1.3.3.3 | CDV26_RS04920 | -
Protoporphyrinogen-IX:oxygen oxidoreductase | 3 O2 + 2 ProtoporphyrinogenIX ⇌ 6 H2O + 2 Protoporphyrin | cytosol | 1.3.3.4 | CDV26_RS03130 | -
protoheme ferro-lyase (protoporphyrin-forming) | Protoporphyrin + Fe2+ ⇌ Heme + 2 H+ | cytosol | 4.99.1.1 | CDV26_RS07955 | -
protoheme IX farnesyltransferase | H2O + Heme + Farnesyldiphosphate ⇌ PPi + H+ + hemeO | cytosol | 2.5.1.- | CDV26_RS10195 | -
S-Adenosyl-L-methionine:uroporphyrin-III C-methyltransferase | 2 S-Adenosyl-L-methionine + UroporphyrinogenIII → 2 S-Adenosyl-homocysteine + H+ + Precorrin 2 | cytosol | 2.1.1.107 | - | -
S-Adenosyl-L-methionine:uroporphyrin-III C-methyltransferase | NAD + Precorrin 2 → NADH + 2 H+ + Sirohydrochlorin | cytosol | 1.3.1.76 | - | -
S-Adenosyl-L-methionine:uroporphyrin-III C-methyltransferase | Sirohydrochlorin + Fe2+ → 2 H+ + Siroheme | cytosol | 4.99.1.4 | - | -
(S)-4-Amino-5-oxopentanoate 4,5-aminomutase | 5-Aminolevulinate ⇌ L-Glutamate1-semialdehyde | cytosol | 5.4.3.8 | CDV26_RS07435 | -
L-glutamate-semialdehyde: NADP+ oxidoreductase(L-glutamyl-tRNA(Glu)-forming) | NADPH + H+ + L-Glutamyl-tRNA-Glu ⇌ NADP + L-Glutamate1-semialdehyde + tRNA-Glu | cytosol | 1.2.1.70 | CDV26_RS10415 | -
L-Glutamate:tRNA(Glu) ligase (AMP-forming) | ATP + L-Glutamate + tRNA-Glu → PPi + AMP + H+ + L-Glutamyl-tRNA-Glu | cytosol | 6.1.1.17, 6.1.1.24 | CDV26_RS02175 | -
Nicotinate-nucleotide:dimethylbenzimidazole phospho-D-ribosyltransferase | Nicotinate ribonucleotide + Dimethylbenzimidazole → H+ + Niacin + alpha-Ribazole 5'-phosphate | cytosol | 2.4.2.21 | - | -
alpha-ribazole 5-phosphate phosphatase | H2O + alpha-Ribazole 5'-phosphate → Phosphate + alpha-Ribazole | cytosol | 3.1.3.73 | - | -
Adenosylcobalamin 5'-phosphate synthase | alpha-Ribazole + Adenosylcobinamide-GDP → H+ + GMP + Calomide | cytosol | 2.7.8.26 | - | -
ATP:cobinamide Cobeta-adenosyltransferase | ATP + H+ + Cobinamide → Triphosphate + Adenosyl cobinamide | cytosol | 2.5.1.17 | - | -
Adenosyl cobinamide kinase | ATP + Adenosyl cobinamide → ADP + H+ + Adenosyl cobinamide phosphate | cytosol | 2.7.1.156 | - | -
Adenosyl cobinamide phosphate guanyltransferase | GTP + Adenosyl cobinamide phosphate → PPi + H+ + Adenosylcobinamide-GDP | cytosol | 2.7.7.62 | - | -

Genes: CDV26_RS10925, CDV26_RS01080, CDV26_RS02175, CDV26_RS08320, CDV26_RS06335, CDV26_RS07435, CDV26_RS10195, CDV26_RS04920, CDV26_RS03130, CDV26_RS10415, CDV26_RS07955

Subsystem: Porphyrin and chlorophyll metabolism